Nitrogen cycle - Campylobacter fetus subsp. venerealis 97/608
KEGG pathway cfx01310
Organism: Campylobacter fetus subsp. venerealis 97/608 (Prokaryotes > Bacteria > Campylobacterota > Campylobacter)
Projected from a reference pathway through KEGG orthologs, so not all of it need apply to this organism.
Class: Pathway map

Dissimilatory nitrate reduction, nitrate => ammonia (module M00530, complete in this genome):
1) Nitrate => Nitrite. Nitrite + Acceptor + H2O <=> Nitrate + Reduced acceptor (R00798, EC 1.7.99.-). Catalysed by nitrate reductase (cytochrome): napA (CFV97608_1213); nitrate reductase (cytochrome), electron transfer subunit: napB (CFV97608_1210). Alternatively: 2 Ferrocytochrome + Nitrate <=> 2 Ferricytochrome + Nitrite + H2O (R03071, EC 1.9.6.1). Catalysed by nitrate reductase (cytochrome): napA.
2) Nitrite => Ammonia. Ammonia + 2 H2O + 6 Ferricytochrome c <=> Nitrite + 6 Ferrocytochrome c + 6 H+ (R05712, EC 1.7.2.2). Catalysed by nitrite reductase (cytochrome c-552): nrfA (CFV97608_1396); cytochrome c nitrite reductase small subunit: nrfH (CFV97608_1395).

Further reactions:
  Hydroxylamine => Nitrite. Hydroxylamine + H2O + 4 Ferricytochrome c <=> Nitrite + 4 Ferrocytochrome c + 5 H+ (R10164, EC 1.7.2.6). Catalysed by hydroxylamine dehydrogenase: CFV97608_0865.
  Nitrous oxide => Nitrogen. Nitrogen + 2 Ferricytochrome c + H2O <=> Nitrous oxide + 2 Ferrocytochrome c + 2 H+ (R02804, EC 1.7.2.4). Catalysed by nitrous-oxide reductase: nosZ (CFV97608_0440).

Modules complete in this genome:
  Dissimilatory nitrate reduction, nitrate => ammonia (M00530)
